One subsystem of Recon3D_copy (cdanielmachado/fluxbound), a genome-scale metabolic model of Homo sapiens: 19 reactions and 30 genes.
The model file names no subsystems; reactions are grouped by the subsystem or pathway that their identifiers have in BiGG, VMH, KEGG or MetaCyc, so a group may be only a fragment of its pathway.

1. Inositol transport in via proton symport
   H+ [extracellular space] + Myo-Inositol [extracellular space] <-> H+ [cytosol] + Myo-Inositol [cytosol]
   Genes: SLC2A13

2. Na+/glutamate symport
   L-Glutamate [extracellular space] + Sodium [extracellular space] -> L-Glutamate [cytosol] + Sodium [cytosol]
   Genes: SLC38A3

3. L serine reversible transport via proton symport
   H+ [extracellular space] + L-Serine [extracellular space] -> H+ [cytosol] + L-Serine [cytosol]
   Genes: SLC36A1

4. Beta Alanine transport in via proton symport
   Beta-Alanine [extracellular space] + H+ [extracellular space] -> Beta-Alanine [cytosol] + H+ [cytosol]
   Genes: SLC36A1

5. Potassium transport via uniport (facilitated diffusion)
   Potassium [extracellular space] <-> Potassium [cytosol]
   Genes: (KCNJ8 and ABCC8) or (KCNJ8 and ABCC9) or (KCNJ11 and ABCC8) or (KCNJ11 and ABCC9)

6. Major Facilitator(MFS) TCDB:2.A.1.14.6
   Chloride [extracellular space] <-> Chloride [cytosol]
   Genes: CFTR

7. Cytidine transport in via proton symport
   Cytidine [extracellular space] + H+ [extracellular space] <-> Cytidine [cytosol] + H+ [cytosol]
   Genes: SLC28A3

8. Thymidine transport in via proton symport
   H+ [extracellular space] + Thymidine [extracellular space] <-> H+ [cytosol] + Thymidine [cytosol]
   Genes: SLC28A3

9. Adenosine transport in via proton symport
   Adenosine [extracellular space] + H+ [extracellular space] <-> Adenosine [cytosol] + H+ [cytosol]
   Genes: SLC28A3 or SLC29A4

10. Nitrite transport in via proton symport, reversible
   H+ [extracellular space] + Nitrite [extracellular space] <-> H+ [cytosol] + Nitrite [cytosol]

11. Na+/succinate symporter
   Sodium [extracellular space] + Succinate [extracellular space] -> Sodium [cytosol] + Succinate [cytosol]
   Genes: SLC13A2

12. D-alanine transport via proton symport
   D-Alanine [extracellular space] + H+ [extracellular space] <-> D-Alanine [cytosol] + H+ [cytosol]
   Genes: SLC36A1

13. Folate transport via proton simport
   Folate [extracellular space] + H+ [extracellular space] -> Folate [cytosol] + H+ [cytosol]
   Genes: SLC46A1

14. Ferric iron uptake, plasma membrane
   Iron (Fe3+) [extracellular space] <-> Iron (Fe3+) [cytosol]
   Genes: SLC40A1

15. Facilitated diffusion
   Folate [extracellular space] -> Folate [cytosol]
   Genes: FOLR1 or FOLR2 or FOLR3

16. Phosphate transport in/out via three Na+ symporter
   3 Sodium [extracellular space] + Phosphate [extracellular space] <-> 3 Sodium [cytosol] + Phosphate [cytosol]
   Genes: SLC17A4 or SLC17A3 or SLC17A2 or SLC17A1 or SLC34A1 or SLC34A2

17. Inosine transport in via proton symport
   H+ [extracellular space] + Inosine [extracellular space] <-> H+ [cytosol] + Inosine [cytosol]
   Genes: SLC28A3

18. Transport of De-Fuc Form of Pa6, Lysosomal
   De-Fuc form of PA6 (w/o peptide linkage) [cytosol] <-> De-Fuc form of PA6 (w/o peptide linkage) [lysosome]

19. Na+/K+ Exchanging ATPase, EC 3.6.3.9
   ATP [cytosol] + H2O [cytosol] + Potassium [extracellular space] + Sodium [cytosol] -> ADP [cytosol] + H+ [cytosol] + Potassium [cytosol] + Sodium [extracellular space] + Phosphate [cytosol]
   Genes: (ATP1B1 and ATP1A3) or (ATP1A2 and ATP1B4) or (ATP1B3 and ATP1A1) or (ATP1B1 and ATP1A4) or (ATP1B2 and ATP1A3) or (ATP1B2 and ATP1A1) or (ATP1B2 and ATP1A2) or (ATP1B1 and ATP1A1) or (ATP1B4 and ATP1A1) or (ATP1A4 and ATP1B4) or (ATP1B1 and ATP1A2)

Subsystem: Transport